# Phosphatidylethanolamine Biosynthesis PE(20:3(5Z,8Z,11Z)/22:6(4Z,7Z,10Z,13Z,16Z,19Z)) (SMP0015516, PW016388)

Organism: Homo sapiens
Category: Metabolite Pathway / Metabolic

## Description
Phosphatidylethanolamines (PE) are a class of phospholipids that incorporate a phosphoric acid headgroup into a diacylglycerol backbone. They are the second most abundant phospholipid in eukaryotic cell membranes, and contrary to phosphatidylcholine, it is concentrated with phosphatidylserine in the cell membrane's inner leaflet. In Homo sapiens, there exist two phosphatidylethanolamine biosynthesis pathways. In the visualization, all enzymes that are dark green in colour are membrane-localized. The first pathway synthesizes phosphatidylethanolamine from ethanolamine via the Kennedy pathway. First, the cytosol-localized enzyme choline/ethanolamine kinase catalyzes the conversion of choline into phosphocholine. Second, choline-phosphate cytidylyltransferase, localized to the endoplasmic reticulum membrane, catalyzes the conversion of phosphocholine to CDP-choline. Last, choline/ethanolaminephosphotransferase catalyzes phosphatidylcholine biosynthesis from CDP-choline. It requires either magnesium or manganese ions as cofactors. Phosphatidylethanolamine is also synthesized from phosphatidylserine at the mitochondrial inner membrane by phosphatidylserine decarboxylase. Phosphatidylserine, itself, is synthesized using a base-exchange reaction with phosphatidylcholine. This reaction is catalyzed by phosphatidylserine synthase which is located in the endoplasmic reticulum membrane.

## Reactions and transport
1. Ethanolamine + Adenosine triphosphate => Adenosine diphosphate + Hydrogen Ion + O-Phosphoethanolamine; catalysed by Choline kinase alpha (CHKA); EC 2.7.1.82
2. Cytidine triphosphate + O-Phosphoethanolamine => CDP-Ethanolamine + Pyrophosphate; catalysed by Ethanolamine-phosphate cytidylyltransferase (PCYT2); EC 2.7.7.14
3. DG(20:3(5Z,8Z,11Z)/22:6(4Z,7Z,10Z,13Z,16Z,19Z)/0:0) + CDP-Ethanolamine => Cytidine monophosphate + PE(20:3(5Z,8Z,11Z)/22:6(4Z,7Z,10Z,13Z,16Z,19Z)); catalysed by Choline/ethanolaminephosphotransferase 1 (CEPT1)
4. PC(20:3(5Z,8Z,11Z)/22:6(4Z,7Z,10Z,13Z,16Z,19Z)) + L-Serine => PS(20:3(5Z,8Z,11Z)/22:6(4Z,7Z,10Z,13Z,16Z,19Z)) + Choline; catalysed by Phosphatidylserine synthase 1 (PTDSS1); EC 2.7.8.-
5. PS(20:3(5Z,8Z,11Z)/22:6(4Z,7Z,10Z,13Z,16Z,19Z)) => Carbon dioxide + PE(20:3(5Z,8Z,11Z)/22:6(4Z,7Z,10Z,13Z,16Z,19Z)); catalysed by Phosphatidylserine decarboxylase proenzyme (PISD)

## Linked pathways
Phosphatidylcholine Biosynthesis via PC(20:3(5Z,8Z,11Z)/22:6(4Z,7Z,10Z,13Z,16Z,19Z))

## Proteins
Phosphatidylserine synthase 1 (PTDSS1, P48651); Phosphatidylserine decarboxylase proenzyme (PISD, Q9UG56); Ethanolamine-phosphate cytidylyltransferase (PCYT2, Q99447); Choline/ethanolaminephosphotransferase 1 (CEPT1, Q9Y6K0); Choline kinase alpha (CHKA, P35790)

## Metabolites
Adenosine diphosphate; Adenosine triphosphate; CDP-Ethanolamine; Carbon dioxide; Choline; Cytidine monophosphate; Cytidine triphosphate; DG(20:3(5Z,8Z,11Z)/22:6(4Z,7Z,10Z,13Z,16Z,19Z)/0:0); Ethanolamine; Hydrogen Ion; L-Serine; O-Phosphoethanolamine; PC(20:3(5Z,8Z,11Z)/22:6(4Z,7Z,10Z,13Z,16Z,19Z)); PE(20:3(5Z,8Z,11Z)/22:6(4Z,7Z,10Z,13Z,16Z,19Z)); PS(20:3(5Z,8Z,11Z)/22:6(4Z,7Z,10Z,13Z,16Z,19Z)); Pyrophosphate

## References
PMID 22791820, PMID 10893425, PMID 19915674, PMID 1618328, PMID 16554811, PMID 15489334, PMID 9083101, PMID 14702039